# Metabolic pathways - Herbaspirillum rubrisubalbicans (part 5 of 8)
KEGG pathway hrb01100
Organism: Herbaspirillum rubrisubalbicans (Prokaryotes > Bacteria > Betaproteobacteria > Herbaspirillum)
Derived from the reference map by orthology, which does not show that the pathway is active here.

[CDP-Abe biosynthesis, Glc-1P => CDP-Abe (module M01030, partly present)]
(3) CDP-4-dehydro-6-deoxy-D-glucose <=> CDP-4-dehydro-3,6-dideoxy-D-glucose. CDP-4-dehydro-3,6-dideoxy-D-glucose + NAD+ + H2O <=> CDP-4-dehydro-6-deoxy-D-glucose + NADH + H+ (R03391, EC 1.17.1.1). Catalysed by CDP-4-dehydro-6-deoxyglucose reductase, E3: Hrubri_3350. Alternatively: CDP-4-dehydro-3,6-dideoxy-D-glucose + NADP+ + H2O <=> CDP-4-dehydro-6-deoxy-D-glucose + NADPH + H+ (R03392, EC 1.17.1.1). Catalysed by CDP-4-dehydro-6-deoxyglucose reductase, E3: Hrubri_3350.
(4) CDP-4-dehydro-3,6-dideoxy-D-glucose <=> CDP-abequose. Reaction R08711. No gene is listed for this step.

[C1-unit interconversion, prokaryotes (module M00140, partly present)]
(1) Tetrahydrofolate <=> 5,10-Methylenetetrahydrofolate. 5,10-Methylenetetrahydrofolate + Glycine + H2O <=> Tetrahydrofolate + L-Serine (R00945, EC 2.1.2.1). Catalysed by glycine hydroxymethyltransferase: glyA (Hrubri_1040).
(2) 5,10-Methylenetetrahydrofolate <=> 5,10-Methenyltetrahydrofolate. 5,10-Methylenetetrahydrofolate + NADP+ <=> 5,10-Methenyltetrahydrofolate + NADPH (R01220, EC 1.5.1.5). Catalysed by methylenetetrahydrofolate dehydrogenase (NADP+) / methenyltetrahydrofolate cyclohydrolase: folD (Hrubri_1276).
(3) 5,10-Methenyltetrahydrofolate <=> 10-Formyltetrahydrofolate. 5,10-Methenyltetrahydrofolate + H2O <=> 10-Formyltetrahydrofolate + H+ (R01655, EC 3.5.4.9). Catalysed by methylenetetrahydrofolate dehydrogenase (NADP+) / methenyltetrahydrofolate cyclohydrolase: folD.
(4) 10-Formyltetrahydrofolate <=> Tetrahydrofolate. Reaction R00943. No gene is listed for this step.

[Histidine degradation, histidine => N-formiminoglutamate => glutamate (module M00045, partly present)]
(1) L-Histidine <=> Urocanate. L-Histidine <=> Urocanate + Ammonia (R01168, EC 4.3.1.3). Catalysed by histidine ammonia-lyase: hutH (Hrubri_3677), hutH (Hrubri_4495).
(2) Urocanate <=> 4-Imidazolone-5-propanoate. Reaction R02914. No gene is listed for this step.
(3) 4-Imidazolone-5-propanoate <=> N-Formimino-L-glutamate. Reaction R02288. No gene is listed for this step.
(4) N-Formimino-L-glutamate <=> N-Formyl-L-glutamate. N-Formimino-L-glutamate + H2O <=> N-Formyl-L-glutamate + Ammonia (R02286, EC 3.5.3.13). Catalysed by formimidoylglutamate deiminase: Hrubri_2532.
(5) N-Formyl-L-glutamate <=> L-Glutamate. N-Formyl-L-glutamate + H2O <=> Formate + L-Glutamate (R00525, EC 3.5.1.68). Catalysed by N-formylglutamate deformylase: Hrubri_2531.

[Assimilatory sulfate reduction, sulfate => H2S (module M00176, partly present)]
(1) Sulfate <=> Adenylyl sulfate. ATP + Sulfate <=> Diphosphate + Adenylyl sulfate (R00529, EC 2.7.7.4). Catalysed by sulfate adenylyltransferase subunit 1: cysN (Hrubri_3122); sulfate adenylyltransferase subunit 2: cysD (Hrubri_3121).
(2) Adenylyl sulfate <=> 3'-Phosphoadenylyl sulfate. Reaction R00509. No gene is listed for this step.
(3) 3'-Phosphoadenylyl sulfate <=> Sulfite. Thioredoxin + 3'-Phosphoadenylyl sulfate <=> Thioredoxin disulfide + Sulfite + Adenosine 3',5'-bisphosphate (R02021, EC 1.8.4.8). Catalysed by phosphoadenosine phosphosulfate reductase: cysH (Hrubri_3120).
(4) Sulfite <=> Hydrogen sulfide. Hydrogen sulfide + 3 NADP+ + 3 H2O <=> Sulfite + 3 NADPH + 3 H+ (R00858, EC 1.8.1.2). Catalysed by sulfite reductase (NADPH) flavoprotein alpha-component: Hrubri_0920; sulfite reductase (NADPH) hemoprotein beta-component: cysI (Hrubri_3118).

[Isoleucine biosynthesis, pyruvate => 2-oxobutanoate (module M00535, partly present)]
(1) Pyruvate <=> (R)-2-Methylmalate. Reaction R07399. No gene is listed for this step.
(2) (R)-2-Methylmalate <=> 2-Methylmaleate. (R)-2-Methylmalate <=> 2-Methylmaleate + H2O (R03896, EC 4.2.1.35). Catalysed by 3-isopropylmalate/(R)-2-methylmalate dehydratase large subunit: leuC; 3-isopropylmalate/(R)-2-methylmalate dehydratase small subunit: leuD.
(3) 2-Methylmaleate <=> D-erythro-3-Methylmalate. 2-Methylmaleate + H2O <=> D-erythro-3-Methylmalate (R03898, EC 4.2.1.35). Catalysed by 3-isopropylmalate/(R)-2-methylmalate dehydratase large subunit: leuC; 3-isopropylmalate/(R)-2-methylmalate dehydratase small subunit: leuD.
(4) D-erythro-3-Methylmalate <=> 2-Oxobutanoate. 2-Oxobutanoate + CO2 + NADH + H+ <=> D-erythro-3-Methylmalate + NAD+ (R00994, EC 1.1.1.85). Catalysed by 3-isopropylmalate dehydrogenase: leuB.

[Und-P-alpha-L-Ara4N biosynthesis, UDP-Glc => UDP-L-Ara4FN => Und-P-alpha-L-Ara4N (module M00761, partly present)]
(1) UDP-glucose <=> UDP-glucuronate. UDP-glucose + H2O + 2 NAD+ <=> UDP-glucuronate + 2 NADH + 2 H+ (R00286, EC 1.1.1.22). Catalysed by UDPglucose 6-dehydrogenase: ugdH (Hrubri_3653).
(2) UDP-glucuronate <=> UDP-L-Ara4O. Reaction R07658. No gene is listed for this step.
(3) UDP-L-Ara4O <=> UDP-L-Ara4N. Reaction R07659. No gene is listed for this step.
(4) UDP-L-Ara4N <=> UDP-L-Ara4FN. Reaction R07660. No gene is listed for this step.
(5) UDP-L-Ara4FN <=> Undecaprenyl phosphate alpha-L-Ara4FN. UDP-L-Ara4FN + di-trans,poly-cis-Undecaprenyl phosphate <=> Undecaprenyl phosphate alpha-L-Ara4FN + UDP (R07661, EC 2.4.2.53). Catalysed by undecaprenyl-phosphate 4-deoxy-4-formamido-L-arabinose transferase: pmrF (Hrubri_1968).
(6) Undecaprenyl phosphate alpha-L-Ara4FN <=> Undecaprenyl phosphate alpha-L-Ara4N. Undecaprenyl phosphate alpha-L-Ara4FN + H2O <=> Undecaprenyl phosphate alpha-L-Ara4N + Formate (R07662, EC 3.5.1.-). Catalysed by undecaprenyl phosphate-alpha-L-ara4FN deformylase: Hrubri_1965.

[Thiamine salvage pathway, HMP/HET => TMP (module M00899, partly present)]
(1) 5-(2-Hydroxyethyl)-4-methylthiazole <=> 4-Methyl-5-(2-phosphooxyethyl)thiazole. Reaction R04448. No gene is listed for this step.
(2) New starting compound: 4-Amino-5-hydroxymethyl-2-methylpyrimidine <=> 4-Amino-2-methyl-5-(phosphooxymethyl)pyrimidine. ATP + 4-Amino-5-hydroxymethyl-2-methylpyrimidine <=> ADP + 4-Amino-2-methyl-5-(phosphooxymethyl)pyrimidine (R03471, EC 2.7.1.49). Catalysed by hydroxymethylpyrimidine/phosphomethylpyrimidine kinase: thiD.
(3) 4-Amino-2-methyl-5-(phosphooxymethyl)pyrimidine <=> 4-Amino-5-hydroxymethyl-2-methylpyrimidine diphosphate. Reaction R04509 (thiD), as in step 7 of module M00127.
(4) 4-Amino-5-hydroxymethyl-2-methylpyrimidine diphosphate + 4-Methyl-5-(2-phosphooxyethyl)thiazole <=> Thiamin monophosphate. 4-Amino-5-hydroxymethyl-2-methylpyrimidine diphosphate + 4-Methyl-5-(2-phosphooxyethyl)thiazole <=> Diphosphate + Thiamin monophosphate (R03223, EC 2.5.1.3). Catalysed by thiamine-phosphate pyrophosphorylase: thiE.

[Dimethylsulfoniopropionate (DMSP) degradation, demethylation pathway, DMSP => methanethiol (module M00990, partly present)]
(1) S,S-Dimethyl-beta-propiothetin <=> 3-(Methylthio)propanoate. Reaction R10333. No gene is listed for this step.
(2) 3-(Methylthio)propanoate <=> 3-(Methylthio)propanoyl-CoA. ATP + 3-(Methylthio)propanoate + CoA <=> AMP + Diphosphate + 3-(Methylthio)propanoyl-CoA (R10820, EC 6.2.1.44). Catalysed by 3-(methylthio)propionyl---CoA ligase: Hrubri_4656.
(3) 3-(Methylthio)propanoyl-CoA <=> 3-(Methylthio)acryloyl-CoA. 3-(Methylthio)propanoyl-CoA + Acceptor <=> 3-(Methylthio)acryloyl-CoA + Reduced acceptor (R11130, EC 1.3.99.41). Catalysed by 3-(methylsulfanyl)propanoyl-CoA dehydrogenase: Hrubri_0238, aidB (Hrubri_1352).
(4) 3-(Methylthio)acryloyl-CoA <=> Methanethiol + Acetaldehyde. 3-(Methylthio)acryloyl-CoA + 2 H2O <=> Acetaldehyde + Methanethiol + CoA + CO2 (R10936, EC 4.2.1.155). Catalysed by (methylthio)acryloyl-CoA hydratase: Hrubri_3960.

[C10-C20 isoprenoid biosynthesis, bacteria (module M00364, partly present)]
(1) Dimethylallyl diphosphate + Isopentenyl diphosphate <=> Geranyl diphosphate. Dimethylallyl diphosphate + Isopentenyl diphosphate <=> Diphosphate + Geranyl diphosphate (R01658, EC 2.5.1.1). Catalysed by farnesyl diphosphate synthase: ispA (Hrubri_3795).
(2) Geranyl diphosphate + Isopentenyl diphosphate <=> trans,trans-Farnesyl diphosphate. Geranyl diphosphate + Isopentenyl diphosphate <=> Diphosphate + trans,trans-Farnesyl diphosphate (R02003, EC 2.5.1.10). Catalysed by farnesyl diphosphate synthase: ispA.
(3) trans,trans-Farnesyl diphosphate + Isopentenyl diphosphate <=> Geranylgeranyl diphosphate. Reaction R02061. No gene is listed for this step.

[Methionine degradation (module M00035, partly present)]
(1) L-Methionine <=> S-Adenosyl-L-methionine. Orthophosphate + Diphosphate + S-Adenosyl-L-methionine <=> ATP + L-Methionine + H2O (R00177, EC 2.5.1.6). Catalysed by S-adenosylmethionine synthetase: metK (Hrubri_4213).
(2) S-Adenosyl-L-methionine <=> S-Adenosyl-L-homocysteine. Reaction R04858. No gene is listed for this step.
(3) S-Adenosyl-L-homocysteine <=> L-Homocysteine. S-Adenosyl-L-homocysteine + H2O <=> Adenosine + L-Homocysteine (R00192, EC 3.13.2.1). Catalysed by adenosylhomocysteinase: ahcY (Hrubri_4212).
(4) L-Serine + L-Homocysteine <=> L-Cystathionine. Reaction R01290. No gene is listed for this step.

[GDP-DDmanHep biosynthesis, sedoheptulose-7P => GDP-DDmanHep (module M01028, partly present)]
(1) Sedoheptulose 7-phosphate <=> D-glycero-alpha-D-manno-Heptose 7-phosphate (R09769, EC 5.3.1.28). Catalysed by D-sedoheptulose 7-phosphate isomerase: Hrubri_4311, gmhA.
(2) D-glycero-alpha-D-manno-Heptose 7-phosphate <=> D-glycero-alpha-D-manno-Heptose 1,7-bisphosphate. Reaction R09770. No gene is listed for this step.
(3) D-glycero-alpha-D-manno-Heptose 1,7-bisphosphate <=> D-glycero-alpha-D-manno-Heptose 1-phosphate. D-glycero-alpha-D-manno-Heptose 1,7-bisphosphate + H2O <=> D-glycero-alpha-D-manno-Heptose 1-phosphate + Orthophosphate (R09771, EC 3.1.3.83). Catalysed by D-glycero-D-manno-heptose 1,7-bisphosphate phosphatase: Hrubri_0684.
(4) D-glycero-alpha-D-manno-Heptose 1-phosphate <=> GDP-D-glycero-alpha-D-manno-heptose. Reaction R09772. No gene is listed for this step.

[Further reactions]
* 3-Oxopropanoate <=> 3-Hydroxypropanoate. 3-Hydroxypropanoate + NADP+ <=> 3-Oxopropanoate + NADPH + H+ (R09289, EC 1.1.1.-). Catalysed by 3-hydroxy acid dehydrogenase / malonic semialdehyde reductase: Hrubri_1039.
* 3-Hydroxypropionyl-CoA <=> Propenoyl-CoA. 3-Hydroxypropionyl-CoA <=> Propenoyl-CoA + H2O (R03045, EC 4.2.1.17). Catalysed by enoyl-CoA hydratase: paaF, Hrubri_4068.
* Propenoyl-CoA <=> Propanoyl-CoA. Propanoyl-CoA + NADP+ <=> Propenoyl-CoA + NADPH + H+ (R00919, EC 1.3.1.-). Catalysed by acrylyl-CoA reductase (NADPH): Hrubri_3557.
* 3-Methylfumaryl-CoA <=> (3S)-Citramalyl-CoA. 3-Methylfumaryl-CoA + H2O <=> (3S)-Citramalyl-CoA (R09282, EC 4.2.1.153). Catalysed by 3-methylfumaryl-CoA hydratase: Hrubri_2850.
* 2-Hydroxy-2,4-pentadienoate <=> 4-Hydroxy-2-oxopentanoate. 2-Hydroxy-2,4-pentadienoate + H2O <=> 4-Hydroxy-2-oxopentanoate (R02601, EC 4.2.1.80). Catalysed by 2-keto-4-pentenoate hydratase: Hrubri_0406.
* 3-Oxo-OPC8-CoA <=> OPC6-CoA. OPC6-CoA + Acetyl-CoA <=> CoA + 3-Oxo-OPC8-CoA (R07891, EC 2.3.1.16). Catalysed by acetyl-CoA acyltransferase: phbA.
* 3-Oxo-OPC6-CoA <=> OPC4-CoA. OPC4-CoA + Acetyl-CoA <=> CoA + 3-Oxo-OPC6-CoA (R07895, EC 2.3.1.16). Catalysed by acetyl-CoA acyltransferase: phbA.
* 3-Oxo-OPC4-CoA <=> (+)-7-Isojasmonic acid CoA. (+)-7-Isojasmonic acid CoA + Acetyl-CoA <=> CoA + 3-Oxo-OPC4-CoA (R07899, EC 2.3.1.16). Catalysed by acetyl-CoA acyltransferase: phbA.
* 2-Oxoglutarate + Acetyl-CoA <=> (R)-2-Hydroxybutane-1,2,4-tricarboxylate. Acetyl-CoA + H2O + 2-Oxoglutarate <=> (R)-2-Hydroxybutane-1,2,4-tricarboxylate + CoA (R00271, EC 2.3.3.14). Catalysed by homocitrate synthase NifV: nifV (Hrubri_2359).
* Acetoacetyl-CoA <=> (R)-3-Hydroxybutanoyl-CoA. (R)-3-Hydroxybutanoyl-CoA + NADP+ <=> Acetoacetyl-CoA + NADPH + H+ (R01977, EC 1.1.1.36). Catalysed by acetoacetyl-CoA reductase: phbB (Hrubri_3019).
* 2-Oxoglutarate <=> L-Glutamate. L-Glutamate + NADP+ + H2O <=> 2-Oxoglutarate + Ammonia + NADPH + H+ (R00248, EC 1.4.1.13, 1.4.1.3). Catalysed by glutamate dehydrogenase (NAD(P)+): gdhA (Hrubri_3819); glutamate synthase (NADPH) large chain: gltB (Hrubri_3887); glutamate synthase (NADPH) small chain: gltD (Hrubri_3886).
* D-Erythrose 4-phosphate + Glycerone phosphate <=> Sedoheptulose 1,7-bisphosphate. Sedoheptulose 1,7-bisphosphate <=> Glycerone phosphate + D-Erythrose 4-phosphate (R01829, EC 4.1.2.13). Catalysed by fructose-bisphosphate aldolase, class II: fbaA.
* 5'-Methylthioadenosine <=> 5-Methylthio-D-ribose. 5'-Methylthioadenosine + H2O <=> Adenine + 5-Methylthio-D-ribose (R01401, EC 3.2.2.9). Catalysed by adenosylhomocysteine nucleosidase: Hrubri_4278.
* 5'-Methylthioadenosine <=> S-Methyl-5-thio-D-ribose 1-phosphate. 5'-Methylthioadenosine + Orthophosphate <=> Adenine + S-Methyl-5-thio-D-ribose 1-phosphate (R01402, EC 2.4.2.28). Catalysed by purine-nucleoside/S-methyl-5'-thioadenosine phosphorylase / adenosine deaminase: Hrubri_3024.
* 4-Methylthio-2-oxobutanoic acid <=> L-Methionine. 4-Methylthio-2-oxobutanoic acid + L-Glutamate <=> L-Methionine + 2-Oxoglutarate (R07396, EC 2.6.1.57). Catalysed by aromatic-amino-acid transaminase: tyrB.
* Geranylgeranyl diphosphate <=> Prephytoene diphosphate. 2 Geranylgeranyl diphosphate <=> Diphosphate + Prephytoene diphosphate (R02065, EC 2.5.1.32). Catalysed by 15-cis-phytoene synthase: crtB (Hrubri_2675).
* Prephytoene diphosphate <=> 15-cis-Phytoene. Prephytoene diphosphate <=> Diphosphate + 15-cis-Phytoene (R04218, EC 2.5.1.32). Catalysed by 15-cis-phytoene synthase: crtB.
* trans-Anhydromevalonate 5-phosphate <=> Isopentenyl phosphate. trans-Anhydromevalonate 5-phosphate <=> Isopentenyl phosphate + CO2 (R12895, EC 4.1.1.126). Catalysed by flavin prenyltransferase: ubiX.
* Phosphoenolpyruvate <=> Pyruvate. ATP + Pyruvate <=> ADP + Phosphoenolpyruvate (R00200, EC 2.7.1.40). Catalysed by pyruvate kinase: pykA (Hrubri_0637).
* 5-Oxopentanoate <=> Glutarate. 5-Oxopentanoate + NAD+ + H2O <=> Glutarate + NADH + H+ (R02401, EC 1.2.1.20). Catalysed by succinate-semialdehyde dehydrogenase / glutarate-semialdehyde dehydrogenase: gabD, Hrubri_1265, gabD1.
* (S)-2-Hydroxyglutarate <=> 2-Oxoglutarate. (S)-2-Hydroxyglutarate + Quinone <=> 2-Oxoglutarate + Hydroquinone (R12217, EC 1.1.5.13). Catalysed by (S)-2-hydroxyglutarate dehydrogenase: Hrubri_1108, mgo (Hrubri_4254).
* D-Lysine <=> 6-Amino-2-oxohexanoate (R13034). Catalysed by D-lysine oxidase: Hrubri_1100.
* Delta1-Piperideine-2-carboxylate <=> L-Pipecolate. L-Pipecolate + NADP+ <=> Delta1-Piperideine-2-carboxylate + NADPH + H+ (R02203, EC 1.5.1.1). Catalysed by 1-piperideine-2-carboxylate/1-pyrroline-2-carboxylate reductase [NAD(P)H]: Hrubri_0191.
* L-2-Aminoadipate <=> 2-Oxoadipate. L-2-Aminoadipate + 2-Oxoglutarate <=> 2-Oxoadipate + L-Glutamate (R01939, EC 2.6.1.39). Catalysed by 2-aminoadipate transaminase: Hrubri_1686.
* Precorrin 2 <=> Precorrin 3A. S-Adenosyl-L-methionine + Precorrin 2 <=> S-Adenosyl-L-homocysteine + Precorrin 3A + H+ (R03948, EC 2.1.1.130). Catalysed by precorrin-2/cobalt-factor-2 C20-methyltransferase: cbiL.
* Precorrin 4 <=> Precorrin 5. S-Adenosyl-L-methionine + Precorrin 4 <=> S-Adenosyl-L-homocysteine + Precorrin 5 (R05181, EC 2.1.1.133). Catalysed by precorrin-4/cobalt-precorrin-4 C11-methyltransferase: cbiF.
* Precorrin 8X <=> Hydrogenobyrinate (R05177, EC 5.4.99.61). Catalysed by precorrin-8X/cobalt-precorrin-8 methylmutase: cobH.
* Hydrogenobyrinate <=> Hydrogenobyrinate a,c diamide. Hydrogenobyrinate + 2 L-Glutamine + 2 ATP + 2 H2O <=> Hydrogenobyrinate a,c diamide + 2 Orthophosphate + 2 L-Glutamate + 2 ADP (R05224, EC 6.3.5.9). Catalysed by cobyrinic acid a,c-diamide synthase: cobB.
* Hydrogenobyrinate a,c diamide <=> Cob(II)yrinate a,c diamide. Hydrogenobyrinate a,c diamide + Cobalt ion + ATP + H2O <=> Cob(II)yrinate a,c diamide + Orthophosphate + ADP + H+ (R05227, EC 6.6.1.2). Catalysed by cobaltochelatase CobN: cobN (Hrubri_2746).
* Hydroxypyruvate <=> D-Glycerate. D-Glycerate + NAD+ <=> Hydroxypyruvate + NADH + H+ (R01388, EC 1.1.1.81). Catalysed by glyoxylate/hydroxypyruvate/2-ketogluconate reductase: Hrubri_1349, Hrubri_1517; glyoxylate/hydroxypyruvate reductase: Hrubri_0934, serA (Hrubri_2153), serA (Hrubri_3566).
* D-Glycerate <=> 2-Phospho-D-glycerate. D-Glycerate + ATP <=> 2-Phospho-D-glycerate + ADP (R08572, EC 2.7.1.165). Catalysed by glycerate 2-kinase: Hrubri_1898.
* 2-Phosphoglycolate <=> Glycolate. 2-Phosphoglycolate + H2O <=> Glycolate + Orthophosphate (R01334, EC 3.1.3.18). Catalysed by phosphoglycolate phosphatase: gph (Hrubri_1769), Hrubri_2547, gph (Hrubri_3857).
* Glycolate + Oxygen <=> Glyoxylate + Hydrogen peroxide (R00475, EC 1.1.3.15). Catalysed by glycolate dehydrogenase FAD-linked subunit: glcD (Hrubri_3790); glycolate dehydrogenase FAD-binding subunit: glcE (Hrubri_3789); glycolate dehydrogenase iron-sulfur subunit: glcF (Hrubri_3788).
* Glyoxylate + L-Glutamate <=> 2-Oxoglutarate + Glycine. Glycine + 2-Oxoglutarate <=> Glyoxylate + L-Glutamate (R00372, EC 2.6.1.-). Catalysed by 2-aminoadipate transaminase: Hrubri_1686.
* Glyoxylate <=> Glycine. L-Alanine + Glyoxylate <=> Pyruvate + Glycine (R00369, EC 2.6.1.-). Catalysed by 2-aminoadipate transaminase: Hrubri_1686.
* Hydroxypyruvate <=> D-Glycerate. D-Glycerate + NADP+ <=> Hydroxypyruvate + NADPH + H+ (R01392, EC 1.1.1.79, 1.1.1.81). Catalysed by glyoxylate/hydroxypyruvate/2-ketogluconate reductase: Hrubri_1349, Hrubri_1517; glyoxylate/hydroxypyruvate reductase: Hrubri_0934, serA.
* Glycine <=> Ammonia. Glycine + Tetrahydrofolate + NAD+ <=> 5,10-Methylenetetrahydrofolate + Ammonia + CO2 + NADH + H+ (R01221, EC 1.4.1.27). Catalysed by dihydrolipoyl dehydrogenase: lpdA; glycine cleavage system H protein: gcvH (Hrubri_1477).
* Uridine <=> alpha-D-Ribose 1-phosphate. Uridine + Orthophosphate <=> Uracil + alpha-D-Ribose 1-phosphate (R01876, EC 2.4.2.2). Catalysed by purine/pyrimidine-nucleoside phosphorylase: Hrubri_1251.
* Demethylmenaquinol <=> Menaquinol. Demethylmenaquinol + S-Adenosyl-L-methionine <=> Menaquinol + S-Adenosyl-L-homocysteine (R09736, EC 2.1.1.163). Catalysed by demethylmenaquinone methyltransferase / 2-methoxy-6-polyprenyl-1,4-benzoquinol methylase: ubiE.
* Xylitol <=> D-Xylulose. Xylitol + NAD+ <=> D-Xylulose + NADH + H+ (R01896, EC 1.1.1.9). Catalysed by D-xylulose reductase: Hrubri_3413.
* D-Xylulose <=> D-Xylulose 5-phosphate. ATP + D-Xylulose <=> ADP + D-Xylulose 5-phosphate (R01639, EC 2.7.1.17). Catalysed by xylulokinase: xylB (Hrubri_0432), xylB (Hrubri_2548), xylB (Hrubri_3416).
* trans-3-Hydroxycinnamate <=> trans-2,3-Dihydroxycinnamate. trans-3-Hydroxycinnamate + Oxygen + NADH + H+ <=> trans-2,3-Dihydroxycinnamate + H2O + NAD+ (R06787, EC 1.14.13.127). Catalysed by 3-(3-hydroxy-phenyl)propionate hydroxylase: Hrubri_0531, Hrubri_1454.
* p-Tolualdehyde <=> Toluate. p-Tolualdehyde + NADP+ + H2O <=> Toluate + NADPH + H+ (R05289, EC 1.2.1.28). Catalysed by benzaldehyde dehydrogenase (NAD): Hrubri_1085, vdh (Hrubri_4388), Hrubri_4525.
* 2-Methylbenzaldehyde <=> o-Toluate. 2-Methylbenzaldehyde + NADP+ + H2O <=> o-Toluate + NADPH + H+ (R05663, EC 1.2.1.28). Catalysed by benzaldehyde dehydrogenase (NAD): Hrubri_1085, vdh, Hrubri_4525.
* 3-Methylbenzaldehyde <=> m-Methylbenzoate. 3-Methylbenzaldehyde + NADP+ + H2O <=> m-Methylbenzoate + NADPH + H+ (R05664, EC 1.2.1.28). Catalysed by benzaldehyde dehydrogenase (NAD): Hrubri_1085, vdh, Hrubri_4525.
* Coproporphyrin III <=> Fe-coproporphyrin III. Fe-coproporphyrin III + 2 H+ <=> Coproporphyrin III + Fe2+ (R11329, EC 4.99.1.9). Catalysed by protoporphyrin/coproporphyrin ferrochelatase: hemH.
* Pyruvate <=> L-Alanine. L-Alanine + 2-Oxoglutarate <=> Pyruvate + L-Glutamate (R00258, EC 2.6.1.2). Catalysed by alanine-synthesizing transaminase: aspC (Hrubri_1973).
* N-Acetyl-L-citrulline <=> L-Citrulline. N-Acetyl-L-citrulline + H2O <=> Acetate + L-Citrulline (R09107, EC 3.5.1.16). Catalysed by acetylornithine deacetylase: Hrubri_2827, argE.
* Anthraniloyl-CoA <=> 2-Methylquinolin-4-ol. Anthraniloyl-CoA + 2 Malonyl-CoA <=> 2-Methylquinolin-4-ol + 3 CO2 + 3 CoA (R12049, EC 2.3.1.-). Catalysed by acyl carrier protein: acpP (Hrubri_1810), Hrubri_3671, Hrubri_3672.
* Indoleglycerol phosphate <=> Indole. Indoleglycerol phosphate <=> Indole + D-Glyceraldehyde 3-phosphate (R02340, EC 4.2.1.20). Catalysed by tryptophan synthase alpha chain: trpA; tryptophan synthase beta chain: trpB.
* Nitrogen <=> Ammonia. 16 ATP + Nitrogen + 8 Reduced ferredoxin + 8 H+ + 16 H2O <=> 16 Orthophosphate + 16 ADP + 8 Oxidized ferredoxin + 2 Ammonia + Hydrogen (R05185, EC 1.18.6.1). Catalysed by nitrogenase molybdenum-iron protein alpha chain: nifD (Hrubri_2376); nitrogenase iron protein NifH: nifH (Hrubri_2377); nitrogenase molybdenum-iron protein beta chain: nifK (Hrubri_2375).
* Acetate <=> Acetyl-CoA. ATP + Acetate + CoA <=> AMP + Diphosphate + Acetyl-CoA (R00235, EC 6.2.1.1). Catalysed by acetyl-CoA synthetase: acs (Hrubri_0038), acs (Hrubri_1391), acs (Hrubri_2885).
* L-Gulonate <=> L-Gulono-1,4-lactone. L-Gulono-1,4-lactone + H2O <=> L-Gulonate (R02933, EC 3.1.1.17). Catalysed by gluconolactonase: Hrubri_3221, Hrubri_4460.
* 5,10-Methylenetetrahydrofolate <=> 5-Methyltetrahydrofolate. 5-Methyltetrahydrofolate + NAD+ <=> 5,10-Methylenetetrahydrofolate + NADH + H+ (R07168, EC 1.5.1.54). Catalysed by methylenetetrahydrofolate reductase (NADH): metF (Hrubri_4210).
* L-4-Hydroxyphenylglycine + L-Arginine + L-Serine <=> Nocardicin G. 5 ATP + 3 L-4-Hydroxyphenylglycine + L-Arginine + L-Serine + H2O <=> 5 AMP + 5 Diphosphate + Nocardicin G + L-4-Hydroxyphenylglycyl-L-arginine (R10880). Catalysed by MbtH protein: Hrubri_2248.
* 2-Dehydro-3-deoxy-D-gluconate <=> 2-Dehydro-3-deoxy-6-phospho-D-gluconate. ATP + 2-Dehydro-3-deoxy-D-gluconate <=> ADP + 2-Dehydro-3-deoxy-6-phospho-D-gluconate (R01541, EC 2.7.1.45). Catalysed by 2-dehydro-3-deoxygluconokinase: Hrubri_1348, Hrubri_1618.
* Thiamin monophosphate <=> Thiamine. Thiamin monophosphate + H2O <=> Thiamine + Orthophosphate (R02135, EC 3.1.3.100). Catalysed by ribosome biogenesis GTPase / thiamine phosphate phosphatase: Hrubri_1255.
* 2-trans,6-trans-Farnesal <=> Farnesoic acid. 2-trans,6-trans-Farnesal + NAD+ + H2O <=> Farnesoic acid + NADH + H+ (R08146, EC 1.2.1.3). Catalysed by aldehyde dehydrogenase (NAD+): Hrubri_0820, Hrubri_0945, Hrubri_2135, Hrubri_2484.
* Maleic acid <=> Fumarate (R01087, EC 5.2.1.1). Catalysed by maleate isomerase: Hrubri_3732, Hrubri_4423.
* L-Threonine <=> 2-Oxobutanoate. L-Threonine <=> 2-Oxobutanoate + Ammonia (R00996, EC 4.3.1.19). Catalysed by threonine dehydratase: tdcB (Hrubri_0064), ilvA (Hrubri_1682), ilvA (Hrubri_3564), Hrubri_3871, ilvA (Hrubri_4002).
* S-Adenosyl-L-homocysteine <=> S-Ribosyl-L-homocysteine. S-Adenosyl-L-homocysteine + H2O <=> S-Ribosyl-L-homocysteine + Adenine (R00194, EC 3.2.2.9). Catalysed by adenosylhomocysteine nucleosidase: Hrubri_4278.
* 7,8-Dihydroneopterin 3'-triphosphate <=> 6-Pyruvoyltetrahydropterin. 7,8-Dihydroneopterin 3'-triphosphate <=> 6-Pyruvoyltetrahydropterin + Triphosphate (R04286, EC 4.2.3.12). Catalysed by 6-pyruvoyltetrahydropterin/6-carboxytetrahydropterin synthase: Hrubri_2092.
* L-Serine <=> O-Acetyl-L-serine. L-Serine + Acetyl-CoA <=> O-Acetyl-L-serine + CoA (R00586, EC 2.3.1.30). Catalysed by serine O-acetyltransferase: cysE (Hrubri_1482), cysE (Hrubri_1745), Hrubri_1896, cysE (Hrubri_2339).
* (2R)-3-Sulfolactate <=> 3-Sulfopyruvate. (2R)-3-Sulfolactate + NAD+ <=> 3-Sulfopyruvate + NADH + H+ (R07136, EC 1.1.1.37). Catalysed by malate dehydrogenase: mdh.
* L-Arginine <=> L-Ornithine + Urea. L-Arginine + H2O <=> L-Ornithine + Urea (R00551, EC 3.5.3.1). Catalysed by arginase: speB (Hrubri_0075).
* L-Aspartate 4-semialdehyde <=> L-2,4-Diaminobutanoate. L-Glutamate + L-Aspartate 4-semialdehyde <=> 2-Oxoglutarate + L-2,4-Diaminobutanoate (R06977, EC 2.6.1.76). Catalysed by diaminobutyrate-2-oxoglutarate transaminase: gabT (Hrubri_2259).
* Propanoyl-CoA <=> Propenoyl-CoA. Electron-transferring flavoprotein + Propanoyl-CoA <=> Reduced electron-transferring flavoprotein + Propenoyl-CoA (R04432, EC 1.3.8.1). Catalysed by butyryl-CoA dehydrogenase: Hrubri_2882.
* 3-Oxopropanoate <=> Acetyl-CoA. 3-Oxopropanoate + CoA + NAD+ <=> Acetyl-CoA + CO2 + NADH + H+ (R00705, EC 1.2.1.18, 1.2.1.27). Catalysed by malonate-semialdehyde dehydrogenase (acetylating) / methylmalonate-semialdehyde dehydrogenase: mmsA (Hrubri_3084), Hrubri_4598, Hrubri_4752.
* 3-Oxopropanoate <=> Acetyl-CoA. 3-Oxopropanoate + CoA + NADP+ <=> Acetyl-CoA + CO2 + NADPH + H+ (R00706, EC 1.2.1.18). Catalysed by malonate-semialdehyde dehydrogenase (acetylating) / methylmalonate-semialdehyde dehydrogenase: mmsA, Hrubri_4598, Hrubri_4752.
* Reduced FMN <=> FMN. Reduced FMN + NAD+ <=> FMN + NADH + H+ (R05705, EC 1.5.1.36). Catalysed by flavin reductase (NADH): Hrubri_1149.
* 5-Carboxymethyl-2-hydroxymuconate <=> 5-Carboxy-2-oxohept-3-enedioate (R04379, EC 5.3.3.10). Catalysed by 5-carboxymethyl-2-hydroxymuconate isomerase: hpaF (Hrubri_0268).
* Acetoacetate <=> (R)-3-Hydroxybutanoate. (R)-3-Hydroxybutanoate + NAD+ <=> Acetoacetate + NADH + H+ (R01361, EC 1.1.1.30). Catalysed by 3-hydroxybutyrate dehydrogenase: Hrubri_1062.
* L-Serine <=> Pyruvate. L-Serine <=> Pyruvate + Ammonia (R00220, EC 4.3.1.19). Catalysed by threonine dehydratase: tdcB, ilvA, Hrubri_3871.
* 3-Aminopropanal <=> beta-Alanine. 3-Aminopropanal + NAD+ + H2O <=> beta-Alanine + NADH + H+ (R00904, EC 1.2.1.3). Catalysed by aldehyde dehydrogenase (NAD+): Hrubri_0820, Hrubri_0945, Hrubri_2135, Hrubri_2484.
* 8-Amino-7-(carboxyamino)nonanoate <=> Dethiobiotin. 8-Amino-7-(carboxyamino)nonanoate + ATP <=> Dethiobiotin + ADP + Orthophosphate (R12934, EC 6.3.3.3). Catalysed by dethiobiotin synthetase: bioD.
* L-Histidine <=> Hercynine. L-Histidine + 3 S-Adenosyl-L-methionine + H+ <=> Hercynine + 3 S-Adenosyl-L-homocysteine (R01169, EC 2.1.1.44). Catalysed by L-histidine Nalpha-methyltransferase: Hrubri_3445.
* Glycolipid 4 <=> Glycolipid 5. UDP-alpha-D-galactofuranose + Glycolipid 4 <=> UDP + Glycolipid 5 (R12080, EC 2.4.1.288). Catalysed by galactofuranosylgalactofuranosylrhamnosyl-N-acetylglucosaminyl-diphospho-decaprenol beta-1,5/1,6-galactofuranosyltransferase: Hrubri_4144.
* 1D-myo-Inositol 3-phosphate <=> myo-Inositol. 1D-myo-Inositol 3-phosphate + H2O <=> myo-Inositol + Orthophosphate (R01187, EC 3.1.3.25). Catalysed by myo-inositol-1(or 4)-monophosphatase: suhB (Hrubri_1592).
* L-Arginine <=> Agmatine. L-Arginine <=> Agmatine + CO2 (R00566, EC 4.1.1.19). Catalysed by arginine decarboxylase: adiA (Hrubri_3464).
* N4-Acetylaminobutanal <=> 4-Acetamidobutanoate. N4-Acetylaminobutanal + NAD+ + H2O <=> 4-Acetamidobutanoate + NADH + H+ (R05050, EC 1.2.1.3). Catalysed by aldehyde dehydrogenase (NAD+): Hrubri_0820, Hrubri_0945, Hrubri_2135, Hrubri_2484.
* (S)-Malate <=> Pyruvate + CO2. (S)-Malate + NADP+ <=> Pyruvate + CO2 + NADPH + H+ (R00216, EC 1.1.1.40). Catalysed by malate dehydrogenase (oxaloacetate-decarboxylating)(NADP+): maeB (Hrubri_0950), maeB (Hrubri_3382).
* Dihydrolipoylprotein <=> Lipoylprotein. Dihydrolipoylprotein + NAD+ <=> Lipoylprotein + NADH + H+ (R03815, EC 1.8.1.4). Catalysed by dihydrolipoyl dehydrogenase: lpdA.
* D-Galactose <=> alpha-D-Galactose (R10619, EC 5.1.3.3). Catalysed by aldose 1-epimerase: galM (Hrubri_0830), galM (Hrubri_4443).
* 1-Acyl-sn-glycerol 3-phosphate <=> Phosphatidate. Phosphatidate + CoA <=> 1-Acyl-sn-glycerol 3-phosphate + Acyl-CoA (R02241, EC 2.3.1.51). Catalysed by 1-acyl-sn-glycerol-3-phosphate acyltransferase: plsC (Hrubri_0454), plsC (Hrubri_0683).
* 2,5-Dioxopentanoate <=> 2-Oxoglutarate. 2,5-Dioxopentanoate + NADP+ + H2O <=> 2-Oxoglutarate + NADPH + H+ (R00264, EC 1.2.1.26, 1.2.1.3). Catalysed by aldehyde dehydrogenase (NAD+): Hrubri_0820, Hrubri_0945, Hrubri_2135, Hrubri_2484; 2,5-dioxopentanoate dehydrogenase: Hrubri_0161.
* (S)-1-Pyrroline-5-carboxylate <=> L-Proline. L-Proline + NAD+ <=> (S)-1-Pyrroline-5-carboxylate + NADH + H+ (R01248, EC 1.5.1.2). Catalysed by pyrroline-5-carboxylate reductase: proC.
* Prephenate <=> 3-(4-Hydroxyphenyl)pyruvate. Prephenate + NAD+ <=> 3-(4-Hydroxyphenyl)pyruvate + CO2 + NADH + H+ (R01728, EC 1.3.1.12). Catalysed by prephenate dehydrogenase: tyrA (Hrubri_3660).
* Prephenate <=> L-Arogenate. Oxaloacetate + L-Arogenate <=> L-Aspartate + Prephenate (R01731, EC 2.6.1.57). Catalysed by aromatic-amino-acid transaminase: tyrB.
* Benzaldehyde <=> Benzoate. Benzaldehyde + NAD+ + H2O <=> Benzoate + NADH + H+ (R01419, EC 1.2.1.28). Catalysed by benzaldehyde dehydrogenase (NAD): Hrubri_1085, vdh, Hrubri_4525.
* Pectate <=> Digalacturonate. Pectate + H2O <=> Digalacturonate + Pectate (R02360, EC 3.2.1.15). Catalysed by polygalacturonase: Hrubri_3502.
* L-Arogenate <=> L-Phenylalanine. L-Arogenate <=> L-Phenylalanine + H2O + CO2 (R00691, EC 4.2.1.51, 4.2.1.91). Catalysed by cyclohexadienyl dehydratase: pheC; chorismate mutase / prephenate dehydratase: Hrubri_3661.
* Nitrite <=> Ammonia. Ammonia + 3 NADP+ + 2 H2O <=> Nitrite + 3 NADPH + 3 H+ (R00789, EC 1.7.1.4). Catalysed by nitrite reductase [NAD(P)H] large subunit: Hrubri_2931.
* Starch <=> D-Glucose 1-phosphate. Starch + Orthophosphate <=> Amylose + D-Glucose 1-phosphate (R02111, EC 2.4.1.1). Catalysed by 4-alpha-glucanotransferase: malQ (Hrubri_2576).
* D-Glucose 1-phosphate <=> D-Glucose 6-phosphate (R08639, EC 5.4.2.2). Catalysed by phosphoglucomutase: pgm; phosphomannomutase / phosphoglucomutase: cpsG.
* D-Arginine <=> 5-Guanidino-2-oxopentanoate. D-Arginine + Acceptor + H2O <=> 5-Guanidino-2-oxopentanoate + Ammonia + Reduced acceptor (R11018, EC 1.4.99.6). Catalysed by D-arginine dehydrogenase: Hrubri_1178.
* UDP-N-acetyl-alpha-D-glucosamine <=> UDP-N-acetyl-D-mannosamine (R00420, EC 5.1.3.14). Catalysed by UDP-N-acetylglucosamine 2-epimerase (non-hydrolysing): wecB (Hrubri_0461).
* Hexadecanoic acid <=> Palmitoyl-CoA. ATP + Hexadecanoic acid + CoA <=> AMP + Palmitoyl-CoA + Diphosphate (R01280, EC 6.2.1.3). Catalysed by long-chain-fatty-acid---CoA ligase: fadD (Hrubri_2645), fadD (Hrubri_3826).
* Ubiquinone + NADH + H+ => Ubiquinol + NAD+. Ubiquinone + NADH + H+ + 4 H+ <=> Ubiquinol + NAD+ + 4 H+ (R11945, EC 7.1.1.2). Catalysed by NADH-quinone oxidoreductase subunit A: nuoA (Hrubri_1639); NADH-quinone oxidoreductase subunit B: nuoB (Hrubri_1640); NADH-quinone oxidoreductase subunit C: nuoC (Hrubri_1641); NADH-quinone oxidoreductase subunit D: nuoD (Hrubri_1642); NADH-quinone oxidoreductase subunit E: nuoE (Hrubri_1643); NADH-quinone oxidoreductase subunit F: nuoF (Hrubri_1644); NADH-quinone oxidoreductase subunit G: nuoG (Hrubri_1645); NADH-quinone oxidoreductase subunit H: nuoH (Hrubri_1646); NADH-quinone oxidoreductase subunit I: nuoI (Hrubri_1647); NADH-quinone oxidoreductase subunit J: nuoJ (Hrubri_1648); NADH-quinone oxidoreductase subunit K: nuoK (Hrubri_1649); NADH-quinone oxidoreductase subunit L: nuoL (Hrubri_1650); NADH-quinone oxidoreductase subunit M: nuoM (Hrubri_1651); NADH-quinone oxidoreductase subunit N: nuoN (Hrubri_1652).
* D-Ribose 5-phosphate <=> 5-Phospho-alpha-D-ribose 1-diphosphate. ATP + D-Ribose 5-phosphate <=> AMP + 5-Phospho-alpha-D-ribose 1-diphosphate (R01049, EC 2.7.6.1). Catalysed by ribose-phosphate pyrophosphokinase: prsA (Hrubri_3883).
* 2-Oxoadipate <=> Glutaryl-CoA. 2-Oxoadipate + CoA + NAD+ <=> Glutaryl-CoA + CO2 + NADH + H+ (R01933, EC 1.2.1.-). Catalysed by dihydrolipoyl dehydrogenase: lpdA; 2-oxoglutarate dehydrogenase E2 component (dihydrolipoamide succinyltransferase): sucB.
* 6-Deoxy-6-sulfo-D-fructose <=> 6-Deoxy-6-sulfo-D-fructose 1-phosphate. ATP + 6-Deoxy-6-sulfo-D-fructose <=> ADP + 6-Deoxy-6-sulfo-D-fructose 1-phosphate (R10970, EC 2.7.1.184). Catalysed by sulfofructose kinase: Hrubri_2403.
